Metabolic pathways - Intrasporangium calvum (part 2 of 7)
KEGG pathway ica01100
Organism: Intrasporangium calvum (Prokaryotes > Bacteria > Actinomycetota > Intrasporangium)
Derived from the reference map by orthology, which does not show that the pathway is active here.
Only part of this genome's gene assignments is listed here.

Heme biosynthesis, bacteria, glutamyl-tRNA => coproporphyrin III => heme (module M00926, complete in this genome)
1. L-Glutamyl-tRNA(Glu) <=> (S)-4-Amino-5-oxopentanoate. L-Glutamyl-tRNA(Glu) + NADPH + H+ <=> (S)-4-Amino-5-oxopentanoate + tRNA(Glu) + NADP+ (R04109, EC 1.2.1.70). Catalysed by glutamyl-tRNA reductase: Intca_0658.
2. (S)-4-Amino-5-oxopentanoate <=> 5-Aminolevulinate. 5-Aminolevulinate <=> (S)-4-Amino-5-oxopentanoate (R02272, EC 5.4.3.8). Catalysed by glutamate-1-semialdehyde 2,1-aminomutase: Intca_0663, Intca_3313, Intca_3583.
3. 5-Aminolevulinate <=> Porphobilinogen. 2 5-Aminolevulinate <=> Porphobilinogen + 2 H2O (R00036, EC 4.2.1.24). Catalysed by porphobilinogen synthase: Intca_0661.
4. Porphobilinogen <=> Hydroxymethylbilane. 4 Porphobilinogen + H2O <=> Hydroxymethylbilane + 4 Ammonia (R00084, EC 2.5.1.61). Catalysed by hydroxymethylbilane synthase: Intca_0659.
5. Hydroxymethylbilane <=> Uroporphyrinogen III. Hydroxymethylbilane <=> Uroporphyrinogen III + H2O (R03165, EC 4.2.1.75). Catalysed by uroporphyrinogen III methyltransferase / synthase: Intca_0660.
6. Uroporphyrinogen III <=> Coproporphyrinogen III. Uroporphyrinogen III <=> Coproporphyrinogen III + 4 CO2 (R03197, EC 4.1.1.37). Catalysed by uroporphyrinogen decarboxylase: Intca_1910.
7. Coproporphyrinogen III <=> Coproporphyrin III. Coproporphyrinogen III + 3 Oxygen <=> Coproporphyrin III + 3 Hydrogen peroxide (R04178, EC 1.3.3.15). Catalysed by protoporphyrinogen/coproporphyrinogen III oxidase: Intca_1907, Intca_2260.
8. Coproporphyrin III <=> Fe-coproporphyrin III. Fe-coproporphyrin III + 2 H+ <=> Coproporphyrin III + Fe2+ (R11329, EC 4.99.1.9). Catalysed by protoporphyrin/coproporphyrin ferrochelatase: Intca_1939.
9. Fe-coproporphyrin III <=> Heme. Fe-coproporphyrin III + 2 Hydrogen peroxide <=> Heme + 2 CO2 + 4 H2O (R11522, EC 1.3.98.5). Catalysed by hydrogen peroxide-dependent heme synthase: Intca_1906.

Siroheme biosynthesis, glutamyl-tRNA => siroheme (module M00846, complete in this genome)
1. L-Glutamyl-tRNA(Glu) <=> (S)-4-Amino-5-oxopentanoate. Reaction R04109 (Intca_0658), as in step 1 of module M00926.
2. (S)-4-Amino-5-oxopentanoate <=> 5-Aminolevulinate. Reaction R02272 (Intca_0663, Intca_3313, Intca_3583), as in step 2 of module M00926.
3. 5-Aminolevulinate <=> Porphobilinogen. Reaction R00036 (Intca_0661), as in step 3 of module M00926.
4. Porphobilinogen <=> Hydroxymethylbilane. Reaction R00084 (Intca_0659), as in step 4 of module M00926.
5. Hydroxymethylbilane <=> Uroporphyrinogen III. Reaction R03165 (Intca_0660), as in step 5 of module M00926.
6. Uroporphyrinogen III <=> Precorrin 2. 2 S-Adenosyl-L-methionine + Uroporphyrinogen III <=> 2 S-Adenosyl-L-homocysteine + Precorrin 2 (R03194, EC 2.1.1.107). Catalysed by uroporphyrin-III C-methyltransferase / precorrin-2 dehydrogenase / sirohydrochlorin ferrochelatase: Intca_0084; uroporphyrin-III C-methyltransferase: Intca_0802; uroporphyrinogen III methyltransferase / synthase: Intca_0660.
7. Precorrin 2 <=> Sirohydrochlorin. Precorrin 2 + NAD+ <=> Sirohydrochlorin + NADH + H+ (R03947, EC 1.3.1.76). Catalysed by uroporphyrin-III C-methyltransferase / precorrin-2 dehydrogenase / sirohydrochlorin ferrochelatase: Intca_0084.
8. Sirohydrochlorin <=> Siroheme. Siroheme + 2 H+ <=> Fe2+ + Sirohydrochlorin (R02864, EC 4.99.1.4). Catalysed by uroporphyrin-III C-methyltransferase / precorrin-2 dehydrogenase / sirohydrochlorin ferrochelatase: Intca_0084.

UDP-MurNAc biosynthesis, Fru-6P => UDP-MurNAc (module M00995, complete in this genome)
1. D-Fructose 6-phosphate <=> D-Glucosamine 6-phosphate. L-Glutamine + D-Fructose 6-phosphate <=> L-Glutamate + D-Glucosamine 6-phosphate (R00768, EC 2.6.1.16). Catalysed by glutamine---fructose-6-phosphate transaminase (isomerizing): Intca_0944, Intca_1001.
2. D-Glucosamine 6-phosphate <=> alpha-D-Glucosamine 1-phosphate. alpha-D-Glucosamine 1-phosphate <=> D-Glucosamine 6-phosphate (R02060, EC 5.4.2.10). Catalysed by phosphoglucosamine mutase: Intca_2706.
3. alpha-D-Glucosamine 1-phosphate <=> N-Acetyl-alpha-D-glucosamine 1-phosphate. Acetyl-CoA + alpha-D-Glucosamine 1-phosphate <=> CoA + N-Acetyl-alpha-D-glucosamine 1-phosphate (R05332, EC 2.3.1.157). Catalysed by bifunctional UDP-N-acetylglucosamine pyrophosphorylase / glucosamine-1-phosphate N-acetyltransferase: glucosamine-1-phosphate (Intca_0922).
4. N-Acetyl-alpha-D-glucosamine 1-phosphate <=> UDP-N-acetyl-alpha-D-glucosamine. UTP + N-Acetyl-alpha-D-glucosamine 1-phosphate <=> Diphosphate + UDP-N-acetyl-alpha-D-glucosamine (R00416, EC 2.7.7.23). Catalysed by bifunctional UDP-N-acetylglucosamine pyrophosphorylase / glucosamine-1-phosphate N-acetyltransferase: glucosamine-1-phosphate.
5. UDP-N-acetyl-alpha-D-glucosamine <=> UDP-N-acetyl-3-(1-carboxyvinyl)-D-glucosamine. Phosphoenolpyruvate + UDP-N-acetyl-alpha-D-glucosamine <=> UDP-N-acetyl-3-(1-carboxyvinyl)-D-glucosamine + Orthophosphate (R00660, EC 2.5.1.7). Catalysed by UDP-N-acetylglucosamine 1-carboxyvinyltransferase: Intca_1916, Intca_2427.
6. UDP-N-acetyl-3-(1-carboxyvinyl)-D-glucosamine <=> UDP-N-acetylmuramate. UDP-N-acetylmuramate + NAD+ <=> UDP-N-acetyl-3-(1-carboxyvinyl)-D-glucosamine + NADH + H+ (R03191, EC 1.3.1.98). Catalysed by UDP-N-acetylmuramate dehydrogenase: Intca_2794. Alternatively: UDP-N-acetylmuramate + NADP+ <=> UDP-N-acetyl-3-(1-carboxyvinyl)-D-glucosamine + NADPH + H+ (R03192, EC 1.3.1.98). Catalysed by UDP-N-acetylmuramate dehydrogenase: Intca_2794.

Adenine ribonucleotide degradation, AMP => Urate (module M00958, complete in this genome)
1. AMP <=> IMP. Reaction R00181.
2. IMP <=> Inosine. IMP + H2O <=> Inosine + Orthophosphate (R01126, EC 3.1.3.5). Catalysed by 5'-nucleotidase: Intca_3240.
3. From the substrate of step 1: AMP <=> Adenosine. AMP + H2O <=> Adenosine + Orthophosphate (R00183, EC 3.1.3.5). Catalysed by 5'-nucleotidase: Intca_3240.
4. Adenosine <=> Inosine. Adenosine + H2O <=> Inosine + Ammonia (R01560, EC 3.5.4.4). Catalysed by adenosine deaminase: Intca_1218, Intca_2792; purine-nucleoside/S-methyl-5'-thioadenosine phosphorylase / adenosine deaminase: Intca_1523.
5. Inosine <=> Hypoxanthine. Inosine + Orthophosphate <=> Hypoxanthine + alpha-D-Ribose 1-phosphate (R01863, EC 2.4.2.1). Catalysed by purine-nucleoside phosphorylase: Intca_1225; purine-nucleoside/S-methyl-5'-thioadenosine phosphorylase / adenosine deaminase: Intca_1523.
6. Hypoxanthine <=> Xanthine. Hypoxanthine + NAD+ + H2O <=> Xanthine + NADH + H+ (R01768, EC 1.17.1.4). Catalysed by xanthine dehydrogenase small subunit: Intca_1484; xanthine dehydrogenase large subunit: Intca_1483.
7. Xanthine <=> Urate. Xanthine + NAD+ + H2O <=> Urate + NADH + H+ (R02103, EC 1.17.1.4). Catalysed by xanthine dehydrogenase small subunit: Intca_1484; xanthine dehydrogenase large subunit: Intca_1483.

Ornithine biosynthesis, glutamate => ornithine (module M00028, complete in this genome)
1. L-Glutamate <=> N-Acetyl-L-glutamate. Acetyl-CoA + L-Glutamate <=> CoA + N-Acetyl-L-glutamate (R00259, EC 2.3.1.1). Catalysed by amino-acid N-acetyltransferase: Intca_0634; glutamate N-acetyltransferase / amino-acid N-acetyltransferase: Intca_1555; N-acetylglutamate synthase: Intca_2609.
2. N-Acetyl-L-glutamate <=> N-Acetyl-L-glutamate 5-phosphate. ATP + N-Acetyl-L-glutamate <=> ADP + N-Acetyl-L-glutamate 5-phosphate (R02649, EC 2.7.2.8). Catalysed by acetylglutamate kinase: Intca_1556.
3. N-Acetyl-L-glutamate 5-phosphate <=> N-Acetyl-L-glutamate 5-semialdehyde. N-Acetyl-L-glutamate 5-semialdehyde + Orthophosphate + NADP+ <=> N-Acetyl-L-glutamate 5-phosphate + NADPH + H+ (R03443, EC 1.2.1.38). Catalysed by N-acetyl-gamma-glutamyl-phosphate reductase: Intca_1554.
4. N-Acetyl-L-glutamate 5-semialdehyde <=> N-Acetylornithine. N-Acetylornithine + 2-Oxoglutarate <=> N-Acetyl-L-glutamate 5-semialdehyde + L-Glutamate (R02283, EC 2.6.1.11). Catalysed by acetylornithine/N-succinyldiaminopimelate aminotransferase: Intca_1557.
5. N-Acetylornithine <=> L-Ornithine. N-Acetylornithine + L-Glutamate <=> L-Ornithine + N-Acetyl-L-glutamate (R02282, EC 2.3.1.35). Catalysed by glutamate N-acetyltransferase / amino-acid N-acetyltransferase: Intca_1555.

Guanine ribonucleotide biosynthesis, IMP => GDP,GTP (module M00050, complete in this genome)
1. IMP <=> Xanthosine 5'-phosphate. IMP + NAD+ + H2O <=> Xanthosine 5'-phosphate + NADH + H+ (R01130, EC 1.1.1.205). Catalysed by IMP dehydrogenase: Intca_1021, Intca_1022.
2. Xanthosine 5'-phosphate <=> GMP. ATP + Xanthosine 5'-phosphate + Ammonia <=> AMP + Diphosphate + GMP (R01230, EC 6.3.5.2). Catalysed by GMP synthase (glutamine-hydrolysing): Intca_1035. Alternatively: ATP + Xanthosine 5'-phosphate + L-Glutamine + H2O <=> AMP + Diphosphate + GMP + L-Glutamate (R01231, EC 6.3.5.2). Catalysed by GMP synthase (glutamine-hydrolysing): Intca_1035.
3. GMP <=> GDP. ATP + GMP <=> ADP + GDP (R00332, EC 2.7.4.8). Catalysed by guanylate kinase: Intca_1609.
4. GDP <=> GTP. ATP + GDP <=> ADP + GTP (R00330, EC 2.7.4.6). Catalysed by nucleoside-diphosphate kinase: Intca_2209.

Pyrimidine ribonucleotide biosynthesis, UMP => UDP/UTP,CDP/CTP (module M00052, complete in this genome)
1. UMP <=> UDP. ATP + UMP <=> ADP + UDP (R00158, EC 2.7.4.22). Catalysed by uridylate kinase: Intca_2267.
2. UDP <=> UTP. ATP + UDP <=> ADP + UTP (R00156, EC 2.7.4.6). Catalysed by nucleoside-diphosphate kinase: Intca_2209.
3. UTP <=> CTP. ATP + UTP + Ammonia <=> ADP + Orthophosphate + CTP (R00571, EC 6.3.4.2). Catalysed by CTP synthase: Intca_1574. Alternatively: ATP + UTP + L-Glutamine + H2O <=> ADP + Orthophosphate + CTP + L-Glutamate (R00573, EC 6.3.4.2). Catalysed by CTP synthase: Intca_1574.
4. CTP <=> CDP. ATP + CDP <=> ADP + CTP (R00570, EC 2.7.4.6). Catalysed by nucleoside-diphosphate kinase: Intca_2209.

NAD biosynthesis, aspartate => quinolinate => NAD (module M00115, complete in this genome)
1. L-Aspartate <=> Iminoaspartate. L-Aspartate + Oxygen <=> Iminoaspartate + Hydrogen peroxide (R00481, EC 1.4.3.16). Catalysed by L-aspartate oxidase: Intca_0614.
2. Iminoaspartate <=> Quinolinate. Quinolinate + 2 H2O + Orthophosphate <=> Iminoaspartate + Glycerone phosphate (R04292, EC 2.5.1.72). Catalysed by quinolinate synthase: Intca_2000.
3. Quinolinate <=> Nicotinate D-ribonucleotide. Nicotinate D-ribonucleotide + Diphosphate + CO2 <=> Quinolinate + 5-Phospho-alpha-D-ribose 1-diphosphate (R03348, EC 2.4.2.19). Catalysed by nicotinate-nucleotide pyrophosphorylase (carboxylating): Intca_0615.
4. Nicotinate D-ribonucleotide <=> Deamino-NAD+. ATP + Nicotinate D-ribonucleotide <=> Diphosphate + Deamino-NAD+ (R03005, EC 2.7.7.18). Catalysed by nicotinate-nucleotide adenylyltransferase: Intca_1409.
5. Deamino-NAD+ <=> NAD+. ATP + Deamino-NAD+ + L-Glutamine + H2O <=> AMP + Diphosphate + NAD+ + L-Glutamate (R00257, EC 6.3.5.1). Catalysed by NAD+ synthase (glutamine-hydrolysing): Intca_3362.

Pantothenate biosynthesis, valine/L-aspartate => pantothenate (module M00119, complete in this genome)
1. L-Valine <=> 3-Methyl-2-oxobutanoic acid. Reaction R01214 (Intca_1895, Intca_2355), as in step 5 of module M00019.
2. 3-Methyl-2-oxobutanoic acid <=> 2-Dehydropantoate. 5,10-Methylenetetrahydrofolate + 3-Methyl-2-oxobutanoic acid + H2O <=> Tetrahydrofolate + 2-Dehydropantoate (R01226, EC 2.1.2.11). Catalysed by 3-methyl-2-oxobutanoate hydroxymethyltransferase: Intca_2034.
3. 2-Dehydropantoate <=> (R)-Pantoate. (R)-Pantoate + NADP+ <=> 2-Dehydropantoate + NADPH + H+ (R02472, EC 1.1.1.169). Catalysed by 2-dehydropantoate 2-reductase: Intca_0399.
4. New starting compound: L-Aspartate <=> beta-Alanine. L-Aspartate <=> beta-Alanine + CO2 (R00489, EC 4.1.1.11). Catalysed by aspartate 1-decarboxylase: Intca_0612.
5. (R)-Pantoate + beta-Alanine <=> Pantothenate. ATP + (R)-Pantoate + beta-Alanine <=> AMP + Diphosphate + Pantothenate (R02473, EC 6.3.2.1). Catalysed by pantoate--beta-alanine ligase: Intca_0611.

Coenzyme A biosynthesis, pantothenate => CoA (module M00120, complete in this genome)
1. Pantothenate <=> D-4'-Phosphopantothenate. ATP + Pantothenate <=> ADP + D-4'-Phosphopantothenate (R03018, EC 2.7.1.33). Catalysed by type I pantothenate kinase: Intca_1000.
2. D-4'-Phosphopantothenate <=> (R)-4'-Phosphopantothenoyl-L-cysteine. CTP + D-4'-Phosphopantothenate + L-Cysteine <=> CMP + Diphosphate + (R)-4'-Phosphopantothenoyl-L-cysteine (R04231, EC 6.3.2.5). Catalysed by phosphopantothenoylcysteine decarboxylase / phosphopantothenate---cysteine ligase: Phosphopantothenoylcysteine (Intca_1611).
3. (R)-4'-Phosphopantothenoyl-L-cysteine <=> Pantetheine 4'-phosphate. (R)-4'-Phosphopantothenoyl-L-cysteine <=> Pantetheine 4'-phosphate + CO2 (R03269, EC 4.1.1.36). Catalysed by phosphopantothenoylcysteine decarboxylase / phosphopantothenate---cysteine ligase: Phosphopantothenoylcysteine.
4. Pantetheine 4'-phosphate <=> Dephospho-CoA. ATP + Pantetheine 4'-phosphate <=> Diphosphate + Dephospho-CoA (R03035, EC 2.7.7.3). Catalysed by pantetheine-phosphate adenylyltransferase: Intca_2314.
5. Dephospho-CoA <=> CoA. ATP + Dephospho-CoA <=> ADP + CoA (R00130, EC 2.7.1.24). Catalysed by dephospho-CoA kinase: Intca_1669.

Adenine ribonucleotide biosynthesis, IMP => ADP,ATP (module M00049, complete in this genome)
1. IMP <=> N6-(1,2-Dicarboxyethyl)-AMP. GTP + IMP + L-Aspartate <=> GDP + Orthophosphate + N6-(1,2-Dicarboxyethyl)-AMP (R01135, EC 6.3.4.4). Catalysed by adenylosuccinate synthase: Intca_3247.
2. N6-(1,2-Dicarboxyethyl)-AMP <=> AMP. N6-(1,2-Dicarboxyethyl)-AMP <=> Fumarate + AMP (R01083, EC 4.3.2.2). Catalysed by adenylosuccinate lyase: Intca_0210.
3. AMP <=> ADP. ATP + AMP <=> 2 ADP (R00127, EC 2.7.4.3). Catalysed by adenylate kinase: Intca_2735.
4. ADP <=> ATP. ATP + NDP <=> ADP + Nucleoside triphosphate (R00331, EC 2.7.4.6). Catalysed by nucleoside-diphosphate kinase: Intca_2209.

C1-unit interconversion, prokaryotes (module M00140, complete in this genome)
1. Tetrahydrofolate <=> 5,10-Methylenetetrahydrofolate. 5,10-Methylenetetrahydrofolate + Glycine + H2O <=> Tetrahydrofolate + L-Serine (R00945, EC 2.1.2.1). Catalysed by glycine hydroxymethyltransferase: Intca_2443, Intca_3592.
2. 5,10-Methylenetetrahydrofolate <=> 5,10-Methenyltetrahydrofolate. 5,10-Methylenetetrahydrofolate + NADP+ <=> 5,10-Methenyltetrahydrofolate + NADPH (R01220, EC 1.5.1.5). Catalysed by methylenetetrahydrofolate dehydrogenase (NADP+) / methenyltetrahydrofolate cyclohydrolase: 5 (Intca_1111).
3. 5,10-Methenyltetrahydrofolate <=> 10-Formyltetrahydrofolate. 5,10-Methenyltetrahydrofolate + H2O <=> 10-Formyltetrahydrofolate + H+ (R01655, EC 3.5.4.9). Catalysed by methylenetetrahydrofolate dehydrogenase (NADP+) / methenyltetrahydrofolate cyclohydrolase: 5.
4. 10-Formyltetrahydrofolate <=> Tetrahydrofolate. Tetrahydrofolate + Formate + ATP <=> ADP + Orthophosphate + 10-Formyltetrahydrofolate (R00943, EC 6.3.4.3). Catalysed by formate--tetrahydrofolate ligase: Intca_2160.

UDP-Glc biosynthesis, Glc => UDP-Glc (module M00549, complete in this genome)
1. alpha-D-Glucose <=> alpha-D-Glucose 6-phosphate. Reaction R01786 (Intca_0951, Intca_1972), as in step 1 of module M00001. Alternatively: Reaction R02189 (Intca_2037), as in step 1 of module M00001.
2. alpha-D-Glucose 6-phosphate <=> D-Glucose 1-phosphate. D-Glucose 1-phosphate <=> alpha-D-Glucose 6-phosphate (R00959, EC 5.4.2.2). Catalysed by phosphoglucomutase: Intca_2403.
3. D-Glucose 1-phosphate <=> UDP-glucose. UTP + D-Glucose 1-phosphate <=> Diphosphate + UDP-glucose (R00289, EC 2.7.7.9). Catalysed by UTP--glucose-1-phosphate uridylyltransferase: Intca_0891.

Glycine cleavage system (module M00621, complete in this genome)
1. Glycine + Lipoylprotein <=> [Protein]-S8-aminomethyldihydrolipoyllysine + CO2 (R03425, EC 1.4.4.2). Catalysed by glycine cleavage system P protein (glycine dehydrogenase): Intca_1815, Intca_3595.
2. [Protein]-S8-aminomethyldihydrolipoyllysine + Tetrahydrofolate <=> Dihydrolipoylprotein + 5,10-Methylenetetrahydrofolate + Ammonia (R04125, EC 2.1.2.10). Catalysed by glycine cleavage system T protein (aminomethyltransferase): Intca_2013, Intca_3594.
3. Dihydrolipoylprotein <=> Lipoylprotein. Dihydrolipoylprotein + NAD+ <=> Lipoylprotein + NADH + H+ (R03815, EC 1.8.1.4). Catalysed by dihydrolipoyl dehydrogenase: Intca_2017, Intca_2203.
4. From the substrate of step 2: Glycine + Tetrahydrofolate <=> Ammonia + 5,10-Methylenetetrahydrofolate. Glycine + Tetrahydrofolate + NAD+ <=> 5,10-Methylenetetrahydrofolate + Ammonia + CO2 + NADH + H+ (R01221, EC 1.4.1.27). Catalysed by glycine cleavage system P protein (glycine dehydrogenase): Intca_1815, Intca_3595; dihydrolipoyl dehydrogenase: Intca_2017, Intca_2203; glycine cleavage system T protein (aminomethyltransferase): Intca_2013, Intca_3594.

Galactose degradation, Leloir pathway, galactose => alpha-D-glucose-1P (module M00632, complete in this genome)
1. D-Galactose <=> alpha-D-Galactose (R10619, EC 5.1.3.3). Catalysed by aldose 1-epimerase: Intca_0736.
2. alpha-D-Galactose <=> alpha-D-Galactose 1-phosphate. ATP + alpha-D-Galactose <=> ADP + alpha-D-Galactose 1-phosphate (R01092, EC 2.7.1.6). Catalysed by galactokinase: Intca_2809.
3. alpha-D-Galactose 1-phosphate + UDP-glucose <=> UDP-alpha-D-galactose + D-Glucose 1-phosphate. UDP-glucose + alpha-D-Galactose 1-phosphate <=> D-Glucose 1-phosphate + UDP-alpha-D-galactose (R00955, EC 2.7.7.12). Catalysed by UDPglucose--hexose-1-phosphate uridylyltransferase: Intca_2810.
4. UDP-alpha-D-galactose <=> UDP-glucose. UDP-glucose <=> UDP-alpha-D-galactose (R00291, EC 5.1.3.2). Catalysed by UDP-glucose 4-epimerase: Intca_0215, Intca_0650, Intca_2623.

Leucine biosynthesis, 2-oxoisovalerate => 2-oxoisocaproate (module M00432, complete in this genome)
1. 3-Methyl-2-oxobutanoic acid + Acetyl-CoA <=> alpha-Isopropylmalate. alpha-Isopropylmalate + CoA <=> Acetyl-CoA + 3-Methyl-2-oxobutanoic acid + H2O (R01213, EC 2.3.3.13). Catalysed by 2-isopropylmalate synthase: Intca_2131, Intca_2347.
2. alpha-Isopropylmalate => (2R,3S)-3-Isopropylmalate. alpha-Isopropylmalate <=> 2-Isopropylmaleate + H2O (R03968, EC 4.2.1.33). Catalysed by 3-isopropylmalate/(R)-2-methylmalate dehydratase large subunit: Intca_2331; 3-isopropylmalate/(R)-2-methylmalate dehydratase small subunit: Intca_2330. Then: (2R,3S)-3-Isopropylmalate <=> 2-Isopropylmaleate + H2O (R04001, EC 4.2.1.33). Catalysed by 3-isopropylmalate/(R)-2-methylmalate dehydratase large subunit: Intca_2331; 3-isopropylmalate/(R)-2-methylmalate dehydratase small subunit: Intca_2330.
3. (2R,3S)-3-Isopropylmalate <=> 4-Methyl-2-oxopentanoate. (2R,3S)-3-Isopropylmalate + NAD+ <=> (2S)-2-Isopropyl-3-oxosuccinate + NADH + H+ (R04426, EC 1.1.1.85). Catalysed by 3-isopropylmalate dehydrogenase: Intca_2356. Then: 4-Methyl-2-oxopentanoate + CO2 <=> (2S)-2-Isopropyl-3-oxosuccinate (R01652). Non-enzymatic.

Pyruvate oxidation, pyruvate => acetyl-CoA (module M00307, complete in this genome)
1. Pyruvate + Thiamin diphosphate => 2-(alpha-Hydroxyethyl)thiamine diphosphate. Pyruvate + Thiamin diphosphate <=> 2-(alpha-Hydroxyethyl)thiamine diphosphate + CO2 (R00014, EC 1.2.4.1, 2.2.1.6). Catalysed by pyruvate dehydrogenase E1 component: Intca_2059; acetolactate synthase I/II/III large subunit: Intca_2043, Intca_2363; acetolactate synthase I/III small subunit: Intca_2362.
2. 2-(alpha-Hydroxyethyl)thiamine diphosphate + Enzyme N6-(lipoyl)lysine <=> [Dihydrolipoyllysine-residue acetyltransferase] S-acetyldihydrolipoyllysine + Thiamin diphosphate (R03270, EC 1.2.4.1). Catalysed by pyruvate dehydrogenase E1 component: Intca_2059.
3. [Dihydrolipoyllysine-residue acetyltransferase] S-acetyldihydrolipoyllysine => Acetyl-CoA + Enzyme N6-(dihydrolipoyl)lysine. Acetyl-CoA + Enzyme N6-(dihydrolipoyl)lysine <=> CoA + [Dihydrolipoyllysine-residue acetyltransferase] S-acetyldihydrolipoyllysine (R02569, EC 2.3.1.12). Catalysed by pyruvate dehydrogenase E2 component (dihydrolipoyllysine-residue acetyltransferase): Intca_2018, Intca_3136.
- Alternative to steps 1-3: Pyruvate <=> Acetyl-CoA. Pyruvate + CoA + NAD+ <=> Acetyl-CoA + CO2 + NADH + H+ (R00209, EC 1.2.1.104). Catalysed by pyruvate dehydrogenase E1 component: Intca_2059; dihydrolipoyl dehydrogenase: Intca_2017, Intca_2203; pyruvate dehydrogenase E2 component (dihydrolipoyllysine-residue acetyltransferase): Intca_2018, Intca_3136. Alternatively: 2 Reduced ferredoxin + Acetyl-CoA + CO2 + 2 H+ <=> 2 Oxidized ferredoxin + Pyruvate + CoA (R01196, EC 1.2.7.1, 1.2.7.11). Catalysed by 2-oxoglutarate/2-oxoacid ferredoxin oxidoreductase subunit alpha: Intca_0709; 2-oxoglutarate/2-oxoacid ferredoxin oxidoreductase subunit beta: Intca_0708; pyruvate-ferredoxin/flavodoxin oxidoreductase: Intca_3070. Alternatively: Pyruvate + CoA + Oxidized flavodoxin <=> Acetyl-CoA + CO2 + Reduced flavodoxin (R10866, EC 1.2.8.1). Catalysed by pyruvate-ferredoxin/flavodoxin oxidoreductase: Intca_3070.
4. Enzyme N6-(dihydrolipoyl)lysine <=> Enzyme N6-(lipoyl)lysine. Reaction R07618 (Intca_2017, Intca_2203), as in step 6 of module M00009.

dTDP-L-Rha biosynthesis, Glc-1P => dTDP-L-Rha (module M00793, complete in this genome)
1. D-Glucose 1-phosphate <=> dTDP-glucose. dTTP + D-Glucose 1-phosphate <=> Diphosphate + dTDP-glucose (R02328, EC 2.7.7.24). Catalysed by glucose-1-phosphate thymidylyltransferase: Intca_1174.
2. dTDP-glucose <=> dTDP-4-oxo-6-deoxy-D-glucose. dTDP-glucose <=> dTDP-4-oxo-6-deoxy-D-glucose + H2O (R06513, EC 4.2.1.46). Catalysed by dTDP-glucose 4,6-dehydratase: Intca_1169.
3. dTDP-4-oxo-6-deoxy-D-glucose <=> dTDP-4-dehydro-beta-L-rhamnose (R06514, EC 5.1.3.13). Catalysed by dTDP-4-dehydrorhamnose 3,5-epimerase: Intca_1175.
4. dTDP-4-dehydro-beta-L-rhamnose <=> dTDP-L-rhamnose. dTDP-L-rhamnose + NADP+ <=> dTDP-4-dehydro-beta-L-rhamnose + NADPH + H+ (R02777, EC 1.1.1.133). Catalysed by dTDP-4-dehydrorhamnose reductase: Intca_1168.

Glycogen biosynthesis, glucose-1P => glycogen/starch (module M00854, complete in this genome)
1. D-Glucose 1-phosphate <=> UDP-glucose. Reaction R00289 (Intca_0891), as in step 3 of module M00549.
2. UDP-glucose <=> Amylose. UDP-glucose + Amylose <=> UDP + Amylose (R00292, EC 2.4.1.11). Catalysed by glycogen synthase: Intca_1192, Intca_2634.
3. From the substrate of step 1: D-Glucose 1-phosphate <=> ADP-glucose. ATP + D-Glucose 1-phosphate <=> Diphosphate + ADP-glucose (R00948, EC 2.7.7.27). Catalysed by glucose-1-phosphate adenylyltransferase: Intca_1726.
4. ADP-glucose <=> Amylose. Reaction R02421.
5. Amylose <=> Starch (R02110, EC 2.4.1.18). Catalysed by 1,4-alpha-glucan branching enzyme: Intca_2402, Intca_3217.

Lipoic acid biosynthesis, plants and bacteria, octanoyl-ACP => dihydrolipoyl-E2/H (module M00881, complete in this genome)
1. Octanoyl-[acp] <=> [Lipoyl-carrier protein E2]-N6-octanoyl-L-lysine. Octanoyl-[acp] + Lipoyl-carrier protein E2 <=> [Lipoyl-carrier protein E2]-N6-octanoyl-L-lysine + Acyl-carrier protein (R12427, EC 2.3.1.181). Catalysed by lipoyl(octanoyl) transferase: Intca_2022.
2. [Lipoyl-carrier protein E2]-N6-octanoyl-L-lysine <=> Enzyme N6-(dihydrolipoyl)lysine. [Lipoyl-carrier protein E2]-N6-octanoyl-L-lysine + [Fe-S] cluster scaffold protein carrying a [4Fe-4S]2+ cluster + 2 S-Adenosyl-L-methionine + 2 Reduced [2Fe-2S] ferredoxin + 8 H+ <=> Enzyme N6-(dihydrolipoyl)lysine + [Fe-S] cluster scaffold protein + 2 Hydrogen sulfide + 4 Fe2+ + 2 L-Methionine + 2 5'-Deoxyadenosine + 2 Oxidized [2Fe-2S] ferredoxin (R12423, EC 2.8.1.8). Catalysed by lipoyl synthase: Intca_2025, Intca_3591.
3. From the substrate of step 1: Octanoyl-[acp] <=> [Glycine cleavage system H]-N6-octanoyl-L-lysine. Octanoyl-[acp] + Glycine cleavage system H <=> [Glycine cleavage system H]-N6-octanoyl-L-lysine + Acyl-carrier protein (R12428, EC 2.3.1.181). Catalysed by lipoyl(octanoyl) transferase: Intca_2022.
4. [Glycine cleavage system H]-N6-octanoyl-L-lysine <=> Dihydrolipoylprotein. [Glycine cleavage system H]-N6-octanoyl-L-lysine + [Fe-S] cluster scaffold protein carrying a [4Fe-4S]2+ cluster + 2 S-Adenosyl-L-methionine + 2 Reduced [2Fe-2S] ferredoxin + 8 H+ <=> Dihydrolipoylprotein + [Fe-S] cluster scaffold protein + 2 Hydrogen sulfide + 4 Fe2+ + 2 L-Methionine + 2 5'-Deoxyadenosine + 2 Oxidized [2Fe-2S] ferredoxin (R12424, EC 2.8.1.8). Catalysed by lipoyl synthase: Intca_2025, Intca_3591.

Proline metabolism (module M00972, complete in this genome)
1. L-Ornithine <=> L-Glutamate 5-semialdehyde. L-Ornithine + 2-Oxoglutarate <=> L-Glutamate 5-semialdehyde + L-Glutamate (R00667, EC 2.6.1.13). Catalysed by ornithine--oxo-acid transaminase: Intca_3535.
2. L-Glutamate 5-semialdehyde <=> (S)-1-Pyrroline-5-carboxylate. L-Glutamate 5-semialdehyde <=> (S)-1-Pyrroline-5-carboxylate + H2O (R03314). Non-enzymatic.
3. (S)-1-Pyrroline-5-carboxylate <=> L-Proline. L-Proline + NAD+ <=> (S)-1-Pyrroline-5-carboxylate + NADH + H+ (R01248, EC 1.5.1.2). Catalysed by pyrroline-5-carboxylate reductase: Intca_0642. Alternatively: L-Proline + NADP+ <=> (S)-1-Pyrroline-5-carboxylate + NADPH + H+ (R01251, EC 1.5.1.2). Catalysed by pyrroline-5-carboxylate reductase: Intca_0642.
4. L-Proline <=> (S)-1-Pyrroline-5-carboxylate. L-Proline + Quinone <=> (S)-1-Pyrroline-5-carboxylate + Hydroquinone (R01253, EC 1.5.5.2). Catalysed by proline dehydrogenase: Intca_0641, Intca_1155.

Guanine ribonucleotide degradation, GMP => Urate (module M00959, complete in this genome)
1. GMP <=> Guanosine. GMP + H2O <=> Guanosine + Orthophosphate (R01227, EC 3.1.3.5). Catalysed by 5'-nucleotidase: Intca_3240.
2. Guanosine <=> Guanine. Guanosine + Orthophosphate <=> Guanine + alpha-D-Ribose 1-phosphate (R02147, EC 2.4.2.1). Catalysed by purine-nucleoside phosphorylase: Intca_1225; purine-nucleoside/S-methyl-5'-thioadenosine phosphorylase / adenosine deaminase: Intca_1523.
3. Guanine <=> Xanthine. Guanine + H2O <=> Xanthine + Ammonia (R01676, EC 3.5.4.3). Catalysed by guanine deaminase: Intca_1481.
4. Xanthine <=> Urate. Reaction R02103 (Intca_1484, Intca_1483), as in step 7 of module M00958.

Serine biosynthesis, glycerate-3P => serine (module M00020, complete in this genome)
1. 3-Phospho-D-glycerate <=> 3-Phosphonooxypyruvate. 3-Phospho-D-glycerate + NAD+ <=> 3-Phosphonooxypyruvate + NADH + H+ (R01513, EC 1.1.1.95). Catalysed by D-3-phosphoglycerate dehydrogenase / 2-oxoglutarate reductase: Intca_2357.
2. 3-Phosphonooxypyruvate <=> O-Phospho-L-serine. O-Phospho-L-serine + 2-Oxoglutarate <=> 3-Phosphonooxypyruvate + L-Glutamate (R04173, EC 2.6.1.52). Catalysed by phosphoserine aminotransferase: Intca_0746.
3. O-Phospho-L-serine <=> L-Serine. O-Phospho-L-serine + H2O <=> L-Serine + Orthophosphate (R00582, EC 3.1.3.3). Catalysed by phosphoserine phosphatase: Intca_1724.

C10-C20 isoprenoid biosynthesis, bacteria (module M00364, complete in this genome)
1. Dimethylallyl diphosphate + Isopentenyl diphosphate <=> Geranyl diphosphate. Dimethylallyl diphosphate + Isopentenyl diphosphate <=> Diphosphate + Geranyl diphosphate (R01658, EC 2.5.1.1). Catalysed by geranylgeranyl diphosphate synthase, type I: Intca_1960.
2. Geranyl diphosphate + Isopentenyl diphosphate <=> trans,trans-Farnesyl diphosphate. Geranyl diphosphate + Isopentenyl diphosphate <=> Diphosphate + trans,trans-Farnesyl diphosphate (R02003, EC 2.5.1.10). Catalysed by geranylgeranyl diphosphate synthase, type I: Intca_1960.
3. trans,trans-Farnesyl diphosphate + Isopentenyl diphosphate <=> Geranylgeranyl diphosphate. trans,trans-Farnesyl diphosphate + Isopentenyl diphosphate <=> Diphosphate + Geranylgeranyl diphosphate (R02061, EC 2.5.1.29). Catalysed by geranylgeranyl diphosphate synthase, type I: Intca_1960.

Proline biosynthesis, glutamate => proline (module M00015, complete in this genome)
1. L-Glutamate <=> L-Glutamyl 5-phosphate. ATP + L-Glutamate <=> ADP + L-Glutamyl 5-phosphate (R00239, EC 2.7.2.11). Catalysed by glutamate 5-kinase: Intca_1397.
2. L-Glutamyl 5-phosphate <=> L-Glutamate 5-semialdehyde. L-Glutamate 5-semialdehyde + Orthophosphate + NADP+ <=> L-Glutamyl 5-phosphate + NADPH + H+ (R03313, EC 1.2.1.41). Catalysed by glutamate-5-semialdehyde dehydrogenase: Intca_1405.
3. L-Glutamate 5-semialdehyde <=> (S)-1-Pyrroline-5-carboxylate. L-Glutamate 5-semialdehyde <=> (S)-1-Pyrroline-5-carboxylate + H2O (R03314). Non-enzymatic.
4. (S)-1-Pyrroline-5-carboxylate <=> L-Proline. Reaction R01251 (Intca_0642), as in step 3 of module M00972.

Dissimilatory nitrate reduction, nitrate => ammonia (module M00530, complete in this genome)
1. Nitrate <=> Nitrite. Nitrite + Acceptor + H2O <=> Nitrate + Reduced acceptor (R00798, EC 1.7.99.-). Catalysed by nitrate reductase / nitrite oxidoreductase, alpha subunit: Intca_0386; nitrate reductase / nitrite oxidoreductase, beta subunit: Intca_0385; nitrate reductase gamma subunit: Intca_0383. Alternatively: Nitrate + Hydroquinone <=> Nitrite + Quinone + H2O (R09497, EC 1.7.5.1). Catalysed by nitrate reductase / nitrite oxidoreductase, alpha subunit: Intca_0386; nitrate reductase / nitrite oxidoreductase, beta subunit: Intca_0385; nitrate reductase gamma subunit: Intca_0383.
2. Nitrite <=> Ammonia. Ammonia + 2 H2O + 6 Ferricytochrome c <=> Nitrite + 6 Ferrocytochrome c + 6 H+ (R05712, EC 1.7.2.2). Catalysed by nitrite reductase (cytochrome c-552): respiratory (Intca_1868).

Phosphatidylethanolamine (PE) biosynthesis, PA => PS => PE (module M00093, complete in this genome)
1. Phosphatidate <=> CDP-diacylglycerol. CTP + Phosphatidate <=> Diphosphate + CDP-diacylglycerol (R01799, EC 2.7.7.41). Catalysed by phosphatidate cytidylyltransferase: Intca_2265.
2. CDP-diacylglycerol <=> Phosphatidylserine. CDP-diacylglycerol + L-Serine <=> CMP + Phosphatidylserine (R01800, EC 2.7.8.8). Catalysed by CDP-diacylglycerol---serine O-phosphatidyltransferase: Intca_1702.
3. Phosphatidylserine <=> Phosphatidylethanolamine. Phosphatidylserine <=> Phosphatidylethanolamine + CO2 (R02055, EC 4.1.1.65). Catalysed by phosphatidylserine decarboxylase: Intca_1701.

Arginine biosynthesis, ornithine => arginine (module M00844, complete in this genome)
1. Carbamoyl phosphate + L-Ornithine <=> L-Citrulline. Carbamoyl phosphate + L-Ornithine <=> Orthophosphate + L-Citrulline (R01398, EC 2.1.3.3). Catalysed by ornithine carbamoyltransferase: Intca_0421.
2. L-Citrulline + L-Aspartate <=> N-(L-Arginino)succinate. ATP + L-Citrulline + L-Aspartate <=> AMP + Diphosphate + N-(L-Arginino)succinate (R01954, EC 6.3.4.5). Catalysed by argininosuccinate synthase: Intca_2060.
3. N-(L-Arginino)succinate <=> L-Arginine + Fumarate. N-(L-Arginino)succinate <=> Fumarate + L-Arginine (R01086, EC 4.3.2.1). Catalysed by argininosuccinate lyase: Intca_1559.

GDP-Man biosynthesis, Fru-6P => GDP-Man (module M01000, complete in this genome)
1. D-Fructose 6-phosphate <=> D-Mannose 6-phosphate. D-Mannose 6-phosphate <=> D-Fructose 6-phosphate (R00772, EC 5.3.1.8). Catalysed by mannose-6-phosphate isomerase: Intca_2936; glucose/mannose-6-phosphate isomerase: Intca_2512.
2. D-Mannose 6-phosphate <=> D-Mannose 1-phosphate (R01818, EC 5.4.2.8). Catalysed by phosphomannomutase: Intca_1224, Intca_2514.
3. D-Mannose 1-phosphate <=> GDP-mannose. GTP + D-Mannose 1-phosphate <=> Diphosphate + GDP-mannose (R00885, EC 2.7.7.13). Catalysed by mannose-1-phosphate guanylyltransferase: mannose-1-phosphate (Intca_1206).

Cysteine biosynthesis, serine => cysteine (module M00021, complete in this genome)
1. L-Serine <=> O-Acetyl-L-serine. L-Serine + Acetyl-CoA <=> O-Acetyl-L-serine + CoA (R00586, EC 2.3.1.30). Catalysed by serine O-acetyltransferase: Intca_0304.
2. O-Acetyl-L-serine + Hydrogen sulfide <=> L-Cysteine. O-Acetyl-L-serine + Hydrogen sulfide <=> L-Cysteine + Acetate (R00897, EC 2.5.1.47). Catalysed by cysteine synthase: Intca_0303.

Phosphate acetyltransferase-acetate kinase pathway, acetyl-CoA => acetate (module M00579, complete in this genome)
1. Acetyl-CoA <=> Acetyl phosphate. Acetyl-CoA + Orthophosphate <=> CoA + Acetyl phosphate (R00230, EC 2.3.1.8). Catalysed by phosphate acetyltransferase: Intca_0705.
2. Acetyl phosphate <=> Acetate. ATP + Acetate <=> ADP + Acetyl phosphate (R00315, EC 2.7.2.1). Catalysed by acetate kinase: Intca_0704.

UDP-ManNAcA biosynthesis, UDP-GlcNAc => UDP-ManNAcA (module M01014, complete in this genome)
1. UDP-N-acetyl-alpha-D-glucosamine <=> UDP-N-acetyl-D-mannosamine (R00420, EC 5.1.3.14). Catalysed by UDP-N-acetylglucosamine 2-epimerase (non-hydrolysing): Intca_3295.
2. UDP-N-acetyl-D-mannosamine <=> UDP-N-acetyl-D-mannosaminouronate. UDP-N-acetyl-D-mannosamine + 2 NAD+ + H2O <=> UDP-N-acetyl-D-mannosaminouronate + 2 NADH + 2 H+ (R03317, EC 1.1.1.336). Catalysed by UDP-N-acetyl-D-mannosaminuronic acid dehydrogenase: Intca_3294.

beta-Oxidation (module M00087, partly present)
1. Palmitoyl-CoA <=> trans-Hexadec-2-enoyl-CoA. Palmitoyl-CoA + FAD <=> trans-Hexadec-2-enoyl-CoA + FADH2 (R01279, EC 1.3.8.7). Catalysed by acyl-CoA dehydrogenase: Intca_0258, Intca_2385, Intca_3142, Intca_3200, Intca_3209.
2. trans-Hexadec-2-enoyl-CoA <=> (S)-3-Hydroxyhexadecanoyl-CoA. (S)-3-Hydroxyhexadecanoyl-CoA <=> trans-Hexadec-2-enoyl-CoA + H2O (R04738, EC 4.2.1.17). Catalysed by enoyl-CoA hydratase: Intca_0259, Intca_2395.
3. (S)-3-Hydroxyhexadecanoyl-CoA <=> 3-Oxopalmitoyl-CoA. Reaction R04737.
4. 3-Oxopalmitoyl-CoA <=> Tetradecanoyl-CoA + Acetyl-CoA. Tetradecanoyl-CoA + Acetyl-CoA <=> CoA + 3-Oxopalmitoyl-CoA (R03991, EC 2.3.1.16). Catalysed by acetyl-CoA acyltransferase: Intca_1913.
5. Tetradecanoyl-CoA <=> trans-Tetradec-2-enoyl-CoA. Tetradecanoyl-CoA + FAD <=> trans-Tetradec-2-enoyl-CoA + FADH2 (R03990, EC 1.3.8.7). Catalysed by acyl-CoA dehydrogenase: Intca_0258, Intca_2385, Intca_3142, Intca_3200, Intca_3209.
6. trans-Tetradec-2-enoyl-CoA <=> (S)-3-Hydroxytetradecanoyl-CoA. (S)-3-Hydroxytetradecanoyl-CoA <=> trans-Tetradec-2-enoyl-CoA + H2O (R04740, EC 4.2.1.17). Catalysed by enoyl-CoA hydratase: Intca_0259, Intca_2395.
